One subsystem of filtered-Reactions.tbl (DriesClose/Validation-PaRMMoSaHN), a genome-scale metabolic model of an organism or community that the file does not name: 6 reactions and 2 genes.

reaction | equation | compartment | EC | gene rule | PMID
ATP:nicotinamide-nucleotide adenylyltransferase | ATP + Nicotinamide ribonucleotide <=> NAD + PPi | cytosol | 2.7.7.18 | - | -
Nicotinate D-ribonucleotide:diphosphate phosphoribosyltransferase | PRPP + Niacin => PPi + Nicotinate ribonucleotide | cytosol | 6.3.4.21, 2.4.2.11 | BPNJPA_02240 | -
ATP:nicotinamide-nucleotide adenylyltransferase | ATP + Nicotinate ribonucleotide <=> PPi + Deamido-NAD | cytosol | 2.7.7.18 | - | -
deamido-NAD+:ammonia ligase (AMP-forming) | NH3 + ATP + Deamido-NAD => 2 H+ + NAD + AMP + PPi | cytosol | 6.3.5.1 | BPNJPA_10820 | -
Deamido-NAD+:L-glutamine amido-ligase (AMP-forming) | H2O + ATP + L-Glutamine + Deamido-NAD => 2 H+ + NAD + L-Glutamate + AMP + PPi | cytosol | 6.3.5.1 | BPNJPA_10820 | -
nicotinic acid mononucleotide pyrophosphorylase | H2O + ATP + PRPP + Niacin => H+ + ADP + Phosphate + PPi + Nicotinate ribonucleotide | cytosol | 6.3.4.21, 2.4.2.11 | BPNJPA_02240 | -

Genes: BPNJPA_10820, BPNJPA_02240

Subsystem: NAD salvage pathway V (PNC V cycle)